Riboflavin metabolism - Rhizobium rhizogenes K599
KEGG pathway aro00740
Organism: Rhizobium rhizogenes K599 (Prokaryotes > Bacteria > Alphaproteobacteria > Rhizobium)
The steps and any description are KEGG's general ones. This genome's genes are matched to them by orthology.
Class: Metabolism > Metabolism of cofactors and vitamins

Riboflavin biosynthesis, plants and bacteria, GTP => riboflavin/FMN/FAD (module M00125, partly present):
1) GTP => 2,5-Diamino-6-(5-phospho-D-ribosylamino)pyrimidin-4(3H)-one. GTP + 4 H2O <=> Formate + 2,5-Diamino-6-(5-phospho-D-ribosylamino)pyrimidin-4(3H)-one + 2 Orthophosphate (R00425, EC 3.5.4.25). Catalysed by 3,4-dihydroxy 2-butanone 4-phosphate synthase / GTP cyclohydrolase II: ribB (B0909_09715).
2) 2,5-Diamino-6-(5-phospho-D-ribosylamino)pyrimidin-4(3H)-one => 5-Amino-6-(5'-phosphoribosylamino)uracil. 2,5-Diamino-6-(5-phospho-D-ribosylamino)pyrimidin-4(3H)-one + H2O <=> 5-Amino-6-(5'-phosphoribosylamino)uracil + Ammonia (R03459, EC 3.5.4.26). Catalysed by diaminohydroxyphosphoribosylaminopyrimidine deaminase / 5-amino-6-(5-phosphoribosylamino)uracil reductase: ribD (B0909_07515).
3) 5-Amino-6-(5'-phosphoribosylamino)uracil => 5-Amino-6-(5'-phospho-D-ribitylamino)uracil. 5-Amino-6-(5'-phospho-D-ribitylamino)uracil + NADP+ <=> 5-Amino-6-(5'-phosphoribosylamino)uracil + NADPH + H+ (R03458, EC 1.1.1.193). Catalysed by diaminohydroxyphosphoribosylaminopyrimidine deaminase / 5-amino-6-(5-phosphoribosylamino)uracil reductase: ribD.
4) 5-Amino-6-(5'-phospho-D-ribitylamino)uracil => 5-Amino-6-(1-D-ribitylamino)uracil. Reaction R07280. No gene is listed for this step.
5) New starting compound: D-Ribulose 5-phosphate => L-3,4-Dihydroxybutan-2-one 4-phosphate. D-Ribulose 5-phosphate <=> L-3,4-Dihydroxybutan-2-one 4-phosphate + Formate (R07281, EC 4.1.99.12). Catalysed by 3,4-dihydroxy 2-butanone 4-phosphate synthase: ribB (B0909_03540); 3,4-dihydroxy 2-butanone 4-phosphate synthase / GTP cyclohydrolase II: ribB.
6) 5-Amino-6-(1-D-ribitylamino)uracil + L-3,4-Dihydroxybutan-2-one 4-phosphate => 6,7-Dimethyl-8-(D-ribityl)lumazine. 5-Amino-6-(1-D-ribitylamino)uracil + L-3,4-Dihydroxybutan-2-one 4-phosphate <=> 6,7-Dimethyl-8-(D-ribityl)lumazine + 2 H2O + Orthophosphate (R04457, EC 2.5.1.78). Catalysed by 6,7-dimethyl-8-ribityllumazine synthase: B0909_07495.
7) 6,7-Dimethyl-8-(D-ribityl)lumazine => Riboflavin. 2 6,7-Dimethyl-8-(D-ribityl)lumazine <=> Riboflavin + 5-Amino-6-(1-D-ribitylamino)uracil (R00066, EC 2.5.1.9). Catalysed by riboflavin synthase: B0909_07510.
8) Riboflavin => FMN. ATP + Riboflavin <=> ADP + FMN (R00549, EC 2.7.1.26). Catalysed by riboflavin kinase / FMN adenylyltransferase: B0909_10060.
9) FMN => FAD. ATP + FMN <=> Diphosphate + FAD (R00161, EC 2.7.7.2). Catalysed by riboflavin kinase / FMN adenylyltransferase: B0909_10060.

Further reactions:
FMN => Reduced FMN. Reduced FMN + NAD+ <=> FMN + NADH + H+ (R05705, EC 1.5.1.36). Catalysed by flavin-dependent trigonelline monooxygenase, reductase component: B0909_19520.
Reduced FMN => Dimethylbenzimidazole. Reduced FMN + Oxygen <=> Dimethylbenzimidazole + D-Erythrose 4-phosphate + H2O (R09083, EC 1.13.11.79). Catalysed by 5,6-dimethylbenzimidazole synthase: bluB (B0909_04760).
Dimethylallyl phosphate + Reduced FMN => Prenylated FMNH2. Dimethylallyl phosphate + Reduced FMN <=> Prenylated FMNH2 + Orthophosphate (R11225, EC 2.5.1.129). Catalysed by flavin prenyltransferase: B0909_15915.
FAD => FADH2. FADH2 + NAD+ <=> FAD + NADH + H+ (R09748, EC 1.5.1.36). Catalysed by flavin-dependent trigonelline monooxygenase, reductase component: B0909_19520.
Prenol => Dimethylallyl phosphate. Prenol + ATP <=> Dimethylallyl phosphate + ADP (R12897, EC 2.7.1.-). Catalysed by hydroxyethylthiazole kinase: B0909_22330.
